Pathway: Metabolic pathways - Shewanella acanthi (part 5 of 6)
KEGG pathway sach01100
Organism: Shewanella acanthi (Prokaryotes > Bacteria > other Gammaproteobacteria > Shewanella)
Genes are placed on KEGG's reference pathway by orthology. The organism may not use every step.
Only part of this genome's gene assignments is listed here.

[Further reactions]
- 2-Oxoglutarate <=> L-Glutamate. L-Glutamate + NAD+ + H2O <=> 2-Oxoglutarate + Ammonia + NADH + H+ (R00243, EC 1.4.1.2). Catalysed by glutamate dehydrogenase: K0H61_07755.
- (4R)-4-Hydroxy-2-oxoglutarate <=> L-erythro-4-Hydroxyglutamate. L-erythro-4-Hydroxyglutamate + 2-Oxoglutarate <=> (4R)-4-Hydroxy-2-oxoglutarate + L-Glutamate (R05052, EC 2.6.1.1). Catalysed by aspartate aminotransferase: K0H61_09170.
- L-erythro-4-Hydroxyglutamate <=> L-1-Pyrroline-3-hydroxy-5-carboxylate. L-1-Pyrroline-3-hydroxy-5-carboxylate + NAD+ + 2 H2O <=> L-erythro-4-Hydroxyglutamate + NADH + H+ (R04444, EC 1.2.1.88). Catalysed by RHH-type transcriptional regulator, proline utilization regulon repressor / proline dehydrogenase / delta 1-pyrroline-5-carboxylate dehydrogenase: putA.
- L-erythro-4-Hydroxyglutamate <=> L-1-Pyrroline-3-hydroxy-5-carboxylate. L-1-Pyrroline-3-hydroxy-5-carboxylate + NADP+ + 2 H2O <=> L-erythro-4-Hydroxyglutamate + NADPH + H+ (R04445, EC 1.2.1.88). Catalysed by RHH-type transcriptional regulator, proline utilization regulon repressor / proline dehydrogenase / delta 1-pyrroline-5-carboxylate dehydrogenase: putA.
- L-erythro-4-Hydroxyglutamate <=> L-4-Hydroxyglutamate semialdehyde. L-erythro-4-Hydroxyglutamate + NADH + H+ <=> L-4-Hydroxyglutamate semialdehyde + NAD+ + H2O (R05051, EC 1.2.1.88). Catalysed by RHH-type transcriptional regulator, proline utilization regulon repressor / proline dehydrogenase / delta 1-pyrroline-5-carboxylate dehydrogenase: putA.
- L-Serine + Glyoxylate <=> Glycine + Hydroxypyruvate. L-Serine + Pyruvate <=> Hydroxypyruvate + L-Alanine (R00585, EC 2.6.1.51). Catalysed by alanine-glyoxylate transaminase / serine-glyoxylate transaminase / serine-pyruvate transaminase: K0H61_01310.
- Glycine <=> L-2-Amino-3-oxobutanoic acid. Acetyl-CoA + Glycine <=> CoA + L-2-Amino-3-oxobutanoic acid (R00371, EC 2.3.1.29). Catalysed by glycine C-acetyltransferase: K0H61_17215.
- Glycine <=> L-Threonine. L-Threonine <=> Glycine + Acetaldehyde (R00751, EC 4.1.2.48). Catalysed by threonine aldolase: ltaE (K0H61_05165).
- L-Threonine <=> L-2-Amino-3-oxobutanoic acid. L-Threonine + NAD+ <=> L-2-Amino-3-oxobutanoic acid + NADH + H+ (R01465, EC 1.1.1.103). Catalysed by threonine 3-dehydrogenase: tdh (K0H61_17220).
- Ammonia <=> Hydroxylamine. Ammonia + NAD+ + H2O <=> Hydroxylamine + NADH + H+ (R00143, EC 1.7.99.1). Catalysed by hydroxylamine reductase: hcp (K0H61_12655).
- Acetate <=> Acetyl adenylate. ATP + Acetate <=> Diphosphate + Acetyl adenylate (R00316, EC 6.2.1.1). Catalysed by acetyl-CoA synthetase: acs.
- Acetyl adenylate <=> Acetyl-CoA. Acetyl adenylate + CoA <=> AMP + Acetyl-CoA (R00236, EC 6.2.1.1). Catalysed by acetyl-CoA synthetase: acs.
- Acetaldehyde <=> Acetate. Acetaldehyde + NADP+ + H2O <=> Acetate + NADPH + H+ (R00711, EC 1.2.1.-). Catalysed by aldehyde dehydrogenase: K0H61_00980.
- Acetyl phosphate <=> Acetate. Acetyl phosphate + H2O <=> Acetate + Orthophosphate (R00317, EC 3.6.1.7). Catalysed by acylphosphatase: K0H61_08060.
- Pyruvate <=> Acetyl-CoA. Pyruvate + CoA + NAD+ <=> Acetyl-CoA + CO2 + NADH + H+ (R00209, EC 1.2.1.104). Catalysed by pyruvate dehydrogenase E1 component: aceE (K0H61_01620); dihydrolipoyl dehydrogenase: lpdA; pyruvate dehydrogenase E2 component (dihydrolipoyllysine-residue acetyltransferase): aceF (K0H61_01625).
- Pyruvate <=> Acetyl-CoA. Acetyl-CoA + Formate <=> CoA + Pyruvate (R00212, EC 2.3.1.54). Catalysed by formate C-acetyltransferase: pflB (K0H61_06635).
- L-Cysteate <=> 3-Sulfopyruvate. L-Cysteate + 2-Oxoglutarate <=> 3-Sulfopyruvate + L-Glutamate (R02433, EC 2.6.1.1). Catalysed by aspartate aminotransferase: K0H61_09170.
- D-Alanine <=> D-Alanyl-D-alanine. ATP + 2 D-Alanine <=> ADP + Orthophosphate + D-Alanyl-D-alanine (R01150, EC 6.3.2.4). Catalysed by D-alanine-D-alanine ligase: K0H61_09810.
- 3-Sulfinylpyruvate <=> 3-Sulfino-L-alanine. 3-Sulfino-L-alanine + 2-Oxoglutarate <=> 3-Sulfinylpyruvate + L-Glutamate (R02619, EC 2.6.1.1). Catalysed by aspartate aminotransferase: K0H61_09170.
- Mercaptopyruvate <=> L-Cysteine. L-Cysteine + 2-Oxoglutarate <=> Mercaptopyruvate + Glutamate (R00896, EC 2.6.1.1). Catalysed by aspartate aminotransferase: K0H61_09170.
- Methylglyoxal <=> Hydroxyacetone. Methylglyoxal + NADPH + H+ <=> Hydroxyacetone + NADP+ (R02528, EC 1.1.1.-). Catalysed by NADP-dependent alcohol dehydrogenase: K0H61_01035.
- Phosphoenolpyruvate <=> Pyruvate. Nucleoside triphosphate + Pyruvate <=> NDP + Phosphoenolpyruvate (R02320, EC 2.7.1.40). Catalysed by pyruvate kinase: pyk.
- Oxaloacetate <=> L-Aspartate. L-Aspartate + H2O + Oxygen <=> Oxaloacetate + Ammonia + Hydrogen peroxide (R00357, EC 1.4.3.16). Catalysed by L-aspartate oxidase: nadB.
- Oxaloacetate <=> Pyruvate. Oxaloacetate + 2 Sodium cation <=> Pyruvate + CO2 + 2 Sodium cation (R12212, EC 7.2.4.2). Catalysed by oxaloacetate decarboxylase (Na+ extruding) subunit alpha: oadA (K0H61_13390).
- Glyoxylate <=> Glycolate. Glycolate + NAD+ <=> Glyoxylate + NADH + H+ (R00717, EC 1.1.1.29). Catalysed by glycerate dehydrogenase: K0H61_13565.
- 2-Oxoglutarate <=> Succinyl-CoA. 2-Oxoglutarate + CoA + NAD+ <=> Succinyl-CoA + CO2 + NADH + H+ (R08549, EC 1.2.1.105). Catalysed by 2-oxoglutarate dehydrogenase E1 component: sucA; dihydrolipoyl dehydrogenase: lpdA; 2-oxoglutarate dehydrogenase E2 component (dihydrolipoamide succinyltransferase): odhB.
- 2-Methylprop-2-enoyl-CoA <=> (S)-3-Hydroxyisobutyryl-CoA. 2-Methylprop-2-enoyl-CoA + H2O <=> (S)-3-Hydroxyisobutyryl-CoA (R04224, EC 4.2.1.17). Catalysed by 3-hydroxyacyl-CoA dehydrogenase / enoyl-CoA hydratase / 3-hydroxybutyryl-CoA epimerase: fadJ; 3-hydroxyacyl-CoA dehydrogenase / enoyl-CoA hydratase / 3-hydroxybutyryl-CoA epimerase / enoyl-CoA isomerase: fadB.
- (S)-3-Hydroxyisobutyrate <=> (S)-Methylmalonate semialdehyde. (S)-3-Hydroxyisobutyrate + NAD+ <=> (S)-Methylmalonate semialdehyde + NADH + H+ (R05066, EC 1.1.1.31). Catalysed by 3-hydroxyisobutyrate dehydrogenase: mmsB (K0H61_11615).
- (S)-Methylmalonate semialdehyde <=> Propanoyl-CoA. (S)-Methylmalonate semialdehyde + CoA + NAD+ <=> Propanoyl-CoA + CO2 + NADH + H+ (R00935, EC 1.2.1.27). Catalysed by malonate-semialdehyde dehydrogenase (acetylating) / methylmalonate-semialdehyde dehydrogenase: K0H61_11635, K0H61_13130.
- (S)-Methylmalonate semialdehyde <=> L-3-Aminoisobutanoate. L-Alanine + (S)-Methylmalonate semialdehyde <=> Pyruvate + L-3-Aminoisobutanoate (R04187, EC 2.6.1.18). Catalysed by beta-alanine--pyruvate transaminase: K0H61_13125.
- (S)-Methylmalonate semialdehyde <=> L-3-Aminoisobutanoate. L-3-Aminoisobutanoate + 2-Oxoglutarate <=> (S)-Methylmalonate semialdehyde + L-Glutamate (R04188, EC 2.6.1.22). Catalysed by 4-aminobutyrate aminotransferase / (S)-3-amino-2-methylpropionate transaminase / 5-aminovalerate transaminase: gabT.
- 2-Methylpropanoyl-CoA <=> [Dihydrolipoyllysine-residue (2-methylpropanoyl)transferase] S-(2-methylpropanoyl)dihydrolipoyllysine. 2-Methylpropanoyl-CoA + Enzyme N6-(dihydrolipoyl)lysine <=> CoA + [Dihydrolipoyllysine-residue (2-methylpropanoyl)transferase] S-(2-methylpropanoyl)dihydrolipoyllysine (R02662, EC 2.3.1.168). Catalysed by 2-oxoisovalerate dehydrogenase E2 component (dihydrolipoyl transacylase): K0H61_08775.
- Phenylpyruvate <=> 2-Hydroxyphenylacetate. Phenylpyruvate + Oxygen <=> 2-Hydroxyphenylacetate + CO2 (R01372, EC 1.13.11.27). Catalysed by 4-hydroxyphenylpyruvate dioxygenase: hppD.
- 2-Phenylacetamide <=> Phenylacetic acid. 2-Phenylacetamide + H2O <=> Phenylacetic acid + Ammonia (R02540, EC 3.5.1.4). Catalysed by amidase: K0H61_06535.
- L-Phenylalanine <=> 2-Phenylacetamide. L-Phenylalanine + Oxygen <=> 2-Phenylacetamide + CO2 (R00698, EC 1.11.1.21). Catalysed by catalase-peroxidase: katG (K0H61_01195), katG (K0H61_15040).
- L-Phenylalanine <=> L-Tyrosine. Tetrahydrobiopterin + L-Phenylalanine + Oxygen <=> Dihydrobiopterin + L-Tyrosine + H2O (R01795, EC 1.14.16.1). Catalysed by phenylalanine-4-hydroxylase: phhA (K0H61_11690).
- 4-Hydroxyphenylacetate <=> 3,4-Dihydroxyphenylacetate. 4-Hydroxyphenylacetate + Oxygen + NADH + H+ <=> 3,4-Dihydroxyphenylacetate + NAD+ + H2O (R02698, EC 1.14.14.9). Catalysed by 4-hydroxyphenylacetate 3-hydroxylase, reductase component: K0H61_17570.
- Mandelonitrile <=> Prunasin. Prunasin + H2O <=> Mandelonitrile + D-Glucose (R02558, EC 3.2.1.21). Catalysed by beta-glucosidase: K0H61_01730; beta-glucosidase: K0H61_01720, K0H61_09705.
- Prunasin <=> Amygdalin. Prunasin + D-Glucose <=> Amygdalin + H2O (R02985, EC 3.2.1.21). Catalysed by beta-glucosidase: K0H61_01730; beta-glucosidase: K0H61_01720, K0H61_09705.
- Quercetin <=> Isoquercitrin. Isoquercitrin + H2O <=> Quercetin + beta-D-Glucose (R13065, EC 3.2.1.21). Catalysed by beta-glucosidase: K0H61_01730; beta-glucosidase: K0H61_01720, K0H61_09705.
- 4-Coumaryl alcohol <=> p-Hydroxyphenyl lignin (R04007, EC 1.11.1.21). Catalysed by catalase-peroxidase: katG.
- Coniferyl alcohol <=> Guaiacyl lignin (R02596, EC 1.11.1.21). Catalysed by catalase-peroxidase: katG.
- Sinapyl alcohol <=> Syringyl lignin (R03919, EC 1.11.1.21). Catalysed by catalase-peroxidase: katG.
- Itaconate <=> Itaconyl-CoA. ATP + Itaconate + CoA <=> ADP + Orthophosphate + Itaconyl-CoA (R02404, EC 6.2.1.5). Catalysed by succinyl-CoA synthetase alpha subunit: sucD; succinyl-CoA synthetase beta subunit: sucC.
- GTP <=> GMP. GTP + H2O <=> GMP + Diphosphate (R00426, EC 3.6.1.9). Catalysed by nucleoside triphosphate diphosphatase: mazG.
- GTP <=> Guanosine 3'-diphosphate 5'-triphosphate. ATP + GTP <=> AMP + Guanosine 3'-diphosphate 5'-triphosphate (R00429, EC 2.7.6.5). Catalysed by GTP pyrophosphokinase: relA (K0H61_04680); GTP diphosphokinase / guanosine-3',5'-bis(diphosphate) 3'-diphosphatase: spoT (K0H61_16060).
- Guanosine 3'-diphosphate 5'-triphosphate <=> Guanosine 3',5'-bis(diphosphate). Guanosine 3'-diphosphate 5'-triphosphate + H2O <=> Guanosine 3',5'-bis(diphosphate) + Orthophosphate (R03409, EC 3.6.1.11, 3.6.1.40). Catalysed by exopolyphosphatase / guanosine-5'-triphosphate,3'-diphosphate pyrophosphatase: K0H61_01550.
- Guanosine 3',5'-bis(diphosphate) <=> GDP. Guanosine 3',5'-bis(diphosphate) + H2O <=> GDP + Diphosphate (R00336, EC 3.1.7.2). Catalysed by GTP diphosphokinase / guanosine-3',5'-bis(diphosphate) 3'-diphosphatase: spoT.
- GDP <=> GTP. GTP + Pyruvate <=> GDP + Phosphoenolpyruvate (R00430, EC 2.7.1.40). Catalysed by pyruvate kinase: pyk.
- GMP <=> Guanosine. ATP + Guanosine <=> ADP + GMP (R01228, EC 2.7.1.73). Catalysed by inosine kinase: K0H61_10275.
- Guanine <=> GMP. GMP + Diphosphate <=> Guanine + 5-Phospho-alpha-D-ribose 1-diphosphate (R01229, EC 2.4.2.8). Catalysed by hypoxanthine phosphoribosyltransferase: hpt (K0H61_03385).
- Xanthine <=> Xanthosine 5'-phosphate. Xanthosine 5'-phosphate + Diphosphate <=> Xanthine + 5-Phospho-alpha-D-ribose 1-diphosphate (R02142, EC 2.4.2.8). Catalysed by hypoxanthine phosphoribosyltransferase: hpt.
- Xanthosine 5'-phosphate <=> Xanthosine. Xanthosine 5'-phosphate + H2O <=> Xanthosine + Orthophosphate (R02719, EC 3.1.3.5). Catalysed by 5'-nucleotidase: K0H61_10775; 5'/3'-nucleotidase: surE.
- Xanthosine <=> Xanthine. Xanthosine + Orthophosphate <=> Xanthine + alpha-D-Ribose 1-phosphate (R02297, EC 2.4.2.1). Catalysed by purine-nucleoside phosphorylase: deoD; purine/pyrimidine-nucleoside phosphorylase: K0H61_01040.
- dGTP <=> dGMP. dGTP + H2O <=> dGMP + Diphosphate (R01855, EC 3.6.1.-). Catalysed by XTP/dITP diphosphohydrolase: rdgB (K0H61_05070).
- Deoxyguanosine <=> dGMP. dGMP + H2O <=> Deoxyguanosine + Orthophosphate (R01968, EC 3.1.3.5, 3.1.3.89). Catalysed by 5'-nucleotidase: K0H61_10775; 5'/3'-nucleotidase: surE; 5'-deoxynucleotidase: yfbR (K0H61_08680).
- Deoxyguanosine <=> Guanine. Deoxyguanosine + Orthophosphate <=> Guanine + 2-Deoxy-D-ribose 1-phosphate (R01969, EC 2.4.2.1). Catalysed by purine-nucleoside phosphorylase: deoD.
- GTP <=> dGTP. GTP + Formate <=> dGTP + CO2 + H2O (R11633, EC 1.1.98.6). Catalysed by ribonucleoside-triphosphate reductase (formate): nrdD (K0H61_11040).
- Dihydrofolate <=> Folate. Dihydrofolate + NAD+ <=> Folate + NADH + H+ (R02235, EC 1.5.1.3). Catalysed by dihydrofolate reductase: folA.
- Folate <=> Tetrahydrofolate. Tetrahydrofolate + 2 NAD+ <=> Folate + 2 NADH + 2 H+ (R00937, EC 1.5.1.3). Catalysed by dihydrofolate reductase: folA.
- Tetrahydrofolate <=> 10-Formyltetrahydrofolate. 10-Formyltetrahydrofolate + H2O <=> Formate + Tetrahydrofolate (R00944, EC 3.5.1.10). Catalysed by formyltetrahydrofolate deformylase: purU (K0H61_11875).
- Tetrahydrofolate <=> 10-Formyltetrahydrofolate. L-Methionyl-tRNA + 10-Formyltetrahydrofolate <=> Tetrahydrofolate + N-Formylmethionyl-tRNA (R03940, EC 2.1.2.9). Catalysed by methionyl-tRNA formyltransferase: fmt (K0H61_00120).
- Tetrahydrofolate <=> 5,10-Methenyltetrahydrofolate. 5'-Phosphoribosylglycinamide + 5,10-Methenyltetrahydrofolate + H2O <=> 5'-Phosphoribosyl-N-formylglycinamide + Tetrahydrofolate (R04326, EC 2.1.2.2). Catalysed by phosphoribosylglycinamide formyltransferase 1: purN.
- Folate <=> Tetrahydrofolate. Tetrahydrofolate + 2 NADP+ <=> Folate + 2 NADPH + 2 H+ (R00940, EC 1.5.1.3). Catalysed by dihydrofolate reductase: folA.
- Dihydrofolate <=> Folate. Dihydrofolate + NADP+ <=> Folate + NADPH + H+ (R02236, EC 1.5.1.3). Catalysed by dihydrofolate reductase: folA.
- Thiosulfate <=> Sulfite. Thiosulfate + Cyanide ion <=> Sulfite + Thiocyanate (R01931, EC 2.8.1.1). Catalysed by thiosulfate sulfurtransferase: glpE (K0H61_17225).
- AMP <=> Adenine. AMP + H2O <=> Adenine + D-Ribose 5-phosphate (R00182, EC 3.2.2.4). Catalysed by pyrimidine/purine-5'-nucleotide nucleosidase: ppnN (K0H61_12110).
- Adenosine <=> Adenine. Adenosine + Orthophosphate <=> Adenine + alpha-D-Ribose 1-phosphate (R01561, EC 2.4.2.1). Catalysed by purine-nucleoside phosphorylase: deoD; purine-nucleoside/S-methyl-5'-thioadenosine phosphorylase / adenosine deaminase: pgeF; purine/pyrimidine-nucleoside phosphorylase: K0H61_01040.
- AMP <=> Adenine. AMP + Diphosphate <=> Adenine + 5-Phospho-alpha-D-ribose 1-diphosphate (R00190, EC 2.4.2.7). Catalysed by adenine phosphoribosyltransferase: apt (K0H61_10315).
- ATP <=> AMP. ATP + H2O <=> AMP + Diphosphate (R00087, EC 3.6.1.9). Catalysed by nucleoside triphosphate diphosphatase: mazG.
- 3',5'-Cyclic AMP <=> AMP. 3',5'-Cyclic AMP + H2O <=> AMP (R00191, EC 3.1.4.53). Catalysed by 3',5'-cyclic-AMP phosphodiesterase: cpdA (K0H61_03090).
- dATP <=> dADP. dATP + Pyruvate <=> dADP + Phosphoenolpyruvate (R01138, EC 2.7.1.40). Catalysed by pyruvate kinase: pyk.
- dADP <=> dAMP. ATP + dAMP <=> ADP + dADP (R01547, EC 2.7.4.3). Catalysed by adenylate kinase: adk.
- dAMP <=> Deoxyadenosine. dAMP + H2O <=> Deoxyadenosine + Orthophosphate (R02088, EC 3.1.3.5, 3.1.3.89). Catalysed by 5'-nucleotidase: K0H61_10775; 5'/3'-nucleotidase: surE; 5'-deoxynucleotidase: yfbR.
- Deoxyadenosine <=> Deoxyinosine. Deoxyadenosine + H2O <=> Deoxyinosine + Ammonia (R02556, EC 3.5.4.4). Catalysed by adenosine deaminase: add.
- Deoxyadenosine <=> Adenine. Deoxyadenosine + Orthophosphate <=> Adenine + 2-Deoxy-D-ribose 1-phosphate (R02557, EC 2.4.2.1). Catalysed by purine-nucleoside phosphorylase: deoD.
- ATP <=> dATP. ATP + Formate <=> dATP + CO2 + H2O (R11634, EC 1.1.98.6). Catalysed by ribonucleoside-triphosphate reductase (formate): nrdD.
- Cob(I)yrinate a,c diamide <=> Adenosyl cobyrinate a,c diamide. Cob(I)yrinate a,c diamide + ATP <=> Adenosyl cobyrinate a,c diamide + Triphosphate (R05220, EC 2.5.1.17). Catalysed by cob(I)alamin adenosyltransferase: cobO.
- 1-(5'-Phosphoribosyl)-5-amino-4-imidazolecarboxamide <=> 5-Amino-4-imidazolecarboxyamide. 1-(5'-Phosphoribosyl)-5-amino-4-imidazolecarboxamide + Diphosphate <=> 5-Amino-4-imidazolecarboxyamide + 5-Phospho-alpha-D-ribose 1-diphosphate (R04378, EC 2.4.2.7). Catalysed by adenine phosphoribosyltransferase: apt.
- IMP <=> Inosine. ATP + Inosine <=> ADP + IMP (R01131, EC 2.7.1.73). Catalysed by inosine kinase: K0H61_10275.
- Hypoxanthine <=> Deoxyinosine. Deoxyinosine + Orthophosphate <=> Hypoxanthine + 2-Deoxy-D-ribose 1-phosphate (R02748, EC 2.4.2.1). Catalysed by purine-nucleoside phosphorylase: deoD.
- IMP <=> Hypoxanthine. IMP + Diphosphate <=> Hypoxanthine + 5-Phospho-alpha-D-ribose 1-diphosphate (R01132, EC 2.4.2.8). Catalysed by hypoxanthine phosphoribosyltransferase: hpt.
- Dimethylallyl diphosphate <=> tRNA containing 6-isopentenyladenosine. Dimethylallyl diphosphate + tRNA adenine <=> Diphosphate + tRNA containing 6-isopentenyladenosine (R01122, EC 2.5.1.75). Catalysed by tRNA dimethylallyltransferase: miaA (K0H61_02280).
- 3-Methyl-2-oxobutanoic acid <=> [Dihydrolipoyllysine-residue (2-methylpropanoyl)transferase] S-(2-methylpropanoyl)dihydrolipoyllysine. 3-Methyl-2-oxobutanoic acid + Enzyme N6-(lipoyl)lysine <=> [Dihydrolipoyllysine-residue (2-methylpropanoyl)transferase] S-(2-methylpropanoyl)dihydrolipoyllysine + CO2 (R01701, EC 1.2.4.4). Catalysed by 2-oxoisovalerate dehydrogenase E1 component subunit alpha: K0H61_08765; 2-oxoisovalerate dehydrogenase E1 component subunit beta: K0H61_08770.
- 2-Oxobutanoate <=> Propanoyl-CoA. 2-Oxobutanoate + CoA <=> Propanoyl-CoA + Formate (R06987, EC 2.3.1.54). Catalysed by formate C-acetyltransferase: pflB.
- 2-Oxobutanoate <=> 2-(alpha-Hydroxypropyl)thiamine diphosphate. 2-Oxobutanoate + Thiamin diphosphate <=> 2-(alpha-Hydroxypropyl)thiamine diphosphate + CO2 (R10996, EC 1.2.4.4). Catalysed by 2-oxoisovalerate dehydrogenase E1 component subunit alpha: K0H61_08765; 2-oxoisovalerate dehydrogenase E1 component subunit beta: K0H61_08770.
- 2-(alpha-Hydroxypropyl)thiamine diphosphate <=> Enzyme N6-(S-propyldihydrolipoyl)lysine. 2-(alpha-Hydroxypropyl)thiamine diphosphate + Enzyme N6-(lipoyl)lysine <=> Enzyme N6-(S-propyldihydrolipoyl)lysine + Thiamin diphosphate (R10997, EC 1.2.4.4). Catalysed by 2-oxoisovalerate dehydrogenase E1 component subunit alpha: K0H61_08765; 2-oxoisovalerate dehydrogenase E1 component subunit beta: K0H61_08770.
- (S)-3-Methyl-2-oxopentanoic acid <=> [Dihydrolipoyllysine-residue (2-methylpropanoyl)transferase] S-(2-methylbutanoyl)dihydrolipoyllysine. (S)-3-Methyl-2-oxopentanoic acid + Enzyme N6-(lipoyl)lysine <=> [Dihydrolipoyllysine-residue (2-methylpropanoyl)transferase] S-(2-methylbutanoyl)dihydrolipoyllysine + CO2 (R04225, EC 1.2.4.4). Catalysed by 2-oxoisovalerate dehydrogenase E1 component subunit alpha: K0H61_08765; 2-oxoisovalerate dehydrogenase E1 component subunit beta: K0H61_08770.
- (S)-2-Methylbutanoyl-CoA <=> [Dihydrolipoyllysine-residue (2-methylpropanoyl)transferase] S-(2-methylbutanoyl)dihydrolipoyllysine. (S)-2-Methylbutanoyl-CoA + Enzyme N6-(dihydrolipoyl)lysine <=> CoA + [Dihydrolipoyllysine-residue (2-methylpropanoyl)transferase] S-(2-methylbutanoyl)dihydrolipoyllysine (R03174, EC 2.3.1.168). Catalysed by 2-oxoisovalerate dehydrogenase E2 component (dihydrolipoyl transacylase): K0H61_08775.
- D-Fructose <=> D-Fructose 6-phosphate. ATP + D-Fructose <=> ADP + D-Fructose 6-phosphate (R00760, EC 2.7.1.4). Catalysed by fructokinase: mak (K0H61_01735), mak (K0H61_09735), mak (K0H61_11735).
- D-Fructose 1-phosphate <=> Glycerone phosphate. D-Fructose 1-phosphate <=> Glycerone phosphate + D-Glyceraldehyde (R02568, EC 4.1.2.13). Catalysed by fructose-bisphosphate aldolase, class II: fba.
- alpha-D-Glucose <=> beta-D-Glucose (R01602, EC 5.1.3.3). Catalysed by aldose 1-epimerase: K0H61_09470, K0H61_14745, K0H61_15175.
- alpha-D-Glucose <=> Dextrin. Dextrin + H2O <=> D-Glucose + Dextrin (R01791, EC 3.2.1.3). Catalysed by glucoamylase: K0H61_09670.
- alpha-D-Glucose 6-phosphate <=> alpha-D-Glucose. Protein N(pi)-phospho-L-histidine + D-Glucose <=> Protein histidine + alpha-D-Glucose 6-phosphate (R02738, EC 2.7.1.199). Catalysed by sugar PTS system EIIA component: crr (K0H61_08250); glucose PTS system EIICB or EIICBA component: K0H61_11880.
- CTP <=> CMP. CTP + H2O <=> CMP + Diphosphate (R00515, EC 3.6.1.9). Catalysed by nucleoside triphosphate diphosphatase: mazG.
- CMP <=> Cytosine. CMP + H2O <=> Cytosine + D-Ribose 5-phosphate (R00510, EC 3.2.2.10). Catalysed by pyrimidine/purine-5'-nucleotide nucleosidase: ppnN.
- CMP <=> Cytidine. CMP + H2O <=> Cytidine + Orthophosphate (R00511, EC 3.1.3.5, 3.1.3.-). Catalysed by 5'-nucleotidase: K0H61_10775; 5'/3'-nucleotidase: surE; pyrimidine 5'-nucleotidase: yjjG (K0H61_16020).
- Cytidine <=> Uridine. Cytidine + H2O <=> Uridine + Ammonia (R01878, EC 3.5.4.5). Catalysed by cytidine deaminase: cdd (K0H61_10905).
- Cytidine <=> Cytosine. Cytidine + Orthophosphate <=> Cytosine + alpha-D-Ribose 1-phosphate (R02296, EC 2.4.2.2). Catalysed by purine/pyrimidine-nucleoside phosphorylase: K0H61_01040.
- CMP <=> Cytidine. ATP + Cytidine <=> ADP + CMP (R00513, EC 2.7.1.48). Catalysed by uridine kinase: udk (K0H61_07640).
- CMP <=> Cytidine. UTP + Cytidine <=> UDP + CMP (R00516). Catalysed by uridine kinase: udk.
- CMP <=> Cytidine. GTP + Cytidine <=> GDP + CMP (R00517, EC 2.7.1.48). Catalysed by uridine kinase: udk.
- CMP <=> Cytidine. dATP + Cytidine <=> dADP + CMP (R01548). Catalysed by uridine kinase: udk.
- CMP <=> Cytidine. dGTP + Cytidine <=> dGDP + CMP (R02091). Catalysed by uridine kinase: udk.
- CMP <=> Cytidine. dCTP + Cytidine <=> dCDP + CMP (R02371). Catalysed by uridine kinase: udk.
- CMP <=> Cytidine. dUTP + Cytidine <=> dUDP + CMP (R02372). Catalysed by uridine kinase: udk.
- CDP <=> CMP. ATP + CMP <=> ADP + CDP (R00512, EC 2.7.4.25). Catalysed by CMP/dCMP kinase: cmk (K0H61_09160).
- dCTP <=> dUTP. dCTP + H2O <=> dUTP + Ammonia (R02325, EC 3.5.4.13). Catalysed by dCTP deaminase: dcd (K0H61_07645).
- dUDP <=> dUMP. ATP + dUMP <=> ADP + dUDP (R02098, EC 2.7.4.9). Catalysed by dTMP kinase: tmk.
- dUTP <=> UTP. UTP + Formate <=> dUTP + CO2 + H2O (R11635, EC 1.1.98.6). Catalysed by ribonucleoside-triphosphate reductase (formate): nrdD.
- CTP <=> dCTP. CTP + Formate <=> dCTP + CO2 + H2O (R11636, EC 1.1.98.6). Catalysed by ribonucleoside-triphosphate reductase (formate): nrdD.
- L-Serine <=> 5,10-Methylenetetrahydromethanopterin. L-Serine + 5,6,7,8-Tetrahydromethanopterin <=> 5,10-Methylenetetrahydromethanopterin + Glycine + H2O (R09099, EC 2.1.2.1). Catalysed by glycine hydroxymethyltransferase: K0H61_04605.
- D-Glycerate <=> 2-Hydroxy-3-oxopropanoate. D-Glycerate + NAD+ <=> 2-Hydroxy-3-oxopropanoate + NADH + H+ (R01745, EC 1.1.1.60). Catalysed by 2-hydroxy-3-oxopropionate reductase: K0H61_10805.
- D-Glycerate <=> 2-Hydroxy-3-oxopropanoate. D-Glycerate + NADP+ <=> 2-Hydroxy-3-oxopropanoate + NADPH + H+ (R01747, EC 1.1.1.60). Catalysed by 2-hydroxy-3-oxopropionate reductase: K0H61_10805.
- Chitin <=> N-Acetyl-D-glucosamine. Chitin + H2O <=> N-Acetyl-D-glucosamine + Chitin (R01206, EC 3.2.1.14). Catalysed by chitinase: K0H61_12555.
- N-Acetyl-D-glucosamine <=> N-Acetyl-alpha-D-glucosamine 1-phosphate. N-Acetyl-D-glucosamine + ATP <=> N-Acetyl-alpha-D-glucosamine 1-phosphate + ADP (R08968, EC 2.7.1.162, 2.7.1.-). Catalysed by N-acetylmuramate 1-kinase: K0H61_13585.
- Chitin <=> Chitobiose. Chitin + H2O <=> Chitobiose + Chitin (R02334, EC 3.2.1.14). Catalysed by chitinase: K0H61_12555.
- Chitobiose <=> N-Acetyl-D-glucosamine. Chitobiose + H2O <=> 2 N-Acetyl-D-glucosamine (R00022, EC 3.2.1.52). Catalysed by beta-N-acetylhexosaminidase: nagZ (K0H61_08050); hexosaminidase: K0H61_13170.
- Uroporphyrinogen I <=> Coproporphyrinogen I. Uroporphyrinogen I <=> Coproporphyrinogen I + 4 CO2 (R04972, EC 4.1.1.37). Catalysed by uroporphyrinogen decarboxylase: hemE.
- Heme <=> Heme O. Heme + H2O + trans,trans-Farnesyl diphosphate <=> Heme O + Diphosphate (R07411, EC 2.5.1.141). Catalysed by heme o synthase: cyoE (K0H61_16760), cyoE (K0H61_16900).
- Hydroxyproline <=> L-1-Pyrroline-3-hydroxy-5-carboxylate. Hydroxyproline + NAD+ <=> L-1-Pyrroline-3-hydroxy-5-carboxylate + NADH + H+ (R03291, EC 1.5.1.2). Catalysed by pyrroline-5-carboxylate reductase: proC.
- Hydroxyproline <=> L-1-Pyrroline-3-hydroxy-5-carboxylate. Hydroxyproline + NADP+ <=> L-1-Pyrroline-3-hydroxy-5-carboxylate + NADPH + H+ (R03293, EC 1.5.1.2). Catalysed by pyrroline-5-carboxylate reductase: proC.
- alpha-D-Ribose 1-phosphate <=> D-Ribose 5-phosphate (R01057, EC 5.4.2.2, 5.4.2.7). Catalysed by phosphoglucomutase: pgm; phosphopentomutase: K0H61_04410.
- UMP <=> UTP. UTP + H2O <=> UMP + Diphosphate (R00662, EC 3.6.1.9). Catalysed by nucleoside triphosphate diphosphatase: mazG.
- UMP <=> Uridine. UMP + H2O <=> Uridine + Orthophosphate (R00963, EC 3.1.3.5, 3.1.3.-). Catalysed by 5'-nucleotidase: K0H61_10775; 5'/3'-nucleotidase: surE; pyrimidine 5'-nucleotidase: yjjG.
- UMP <=> Uracil. UMP + Diphosphate <=> Uracil + 5-Phospho-alpha-D-ribose 1-diphosphate (R00966, EC 2.4.2.9). Catalysed by uracil phosphoribosyltransferase: upp (K0H61_10760).
- UMP <=> Uridine. UTP + Uridine <=> UDP + UMP (R00967). Catalysed by uridine kinase: udk.
- UMP <=> Uridine. GTP + Uridine <=> GDP + UMP (R00968, EC 2.7.1.48). Catalysed by uridine kinase: udk.
- UMP <=> Uridine. ITP + Uridine <=> IDP + UMP (R00970). Catalysed by uridine kinase: udk.
- UMP <=> Uridine. dGTP + Uridine <=> dGDP + UMP (R01880). Catalysed by uridine kinase: udk.
- UMP <=> Uridine. dTTP + Uridine <=> dTDP + UMP (R02097). Catalysed by uridine kinase: udk.
- UMP <=> Uridine. dCTP + Uridine <=> dCDP + UMP (R02327). Catalysed by uridine kinase: udk.
- UMP <=> Uridine. dUTP + Uridine <=> dUDP + UMP (R02332). Catalysed by uridine kinase: udk.
- UMP <=> Uracil. UMP + H2O <=> Uracil + D-Ribose 5-phosphate (R12955, EC 3.2.2.10). Catalysed by pyrimidine/purine-5'-nucleotide nucleosidase: ppnN.
- Thiamin diphosphate <=> Thiamin monophosphate. Thiamin diphosphate + H2O <=> Thiamin monophosphate + Orthophosphate (R00615, EC 3.6.1.-). Catalysed by ribosome biogenesis GTPase / thiamine phosphate phosphatase: rsgA.
- Thiamin diphosphate <=> Thiamin triphosphate. Thiamin diphosphate + ADP <=> Thiamin triphosphate + AMP (R11319, EC 2.7.4.3). Catalysed by adenylate kinase: adk.
- Inositol 1-phosphate <=> myo-Inositol. Inositol 1-phosphate + H2O <=> myo-Inositol + Orthophosphate (R01185, EC 3.1.3.25). Catalysed by myo-inositol-1(or 4)-monophosphatase: suhB.
- 2-Polyprenyl-6-methoxyphenol <=> 2-Polyprenyl-6-methoxy-1,4-benzoquinone. 2-Polyprenyl-6-methoxyphenol + Oxygen <=> 2-Polyprenyl-6-methoxy-1,4-benzoquinone + H2O (R08773, EC 1.14.13.-). Catalysed by 2-octaprenyl-6-methoxyphenol hydroxylase: ubiH.
- 2-Polyprenyl-6-methoxy-1,4-benzoquinone <=> 2-Polyprenyl-3-methyl-6-methoxy-1,4-benzoquinone. 2-Polyprenyl-6-methoxy-1,4-benzoquinone + S-Adenosyl-L-methionine <=> 2-Polyprenyl-3-methyl-6-methoxy-1,4-benzoquinone + S-Adenosyl-L-homocysteine (R08774). Catalysed by demethylmenaquinone methyltransferase / 2-methoxy-6-polyprenyl-1,4-benzoquinol methylase: ubiE.
- Links Ubiquinol and Ubiquinone. 2 Ubiquinol + Oxygen + 4 H+ <=> 2 Ubiquinone + 2 H2O + 4 H+ (R11325, EC 7.1.1.7). Catalysed by cytochrome bd ubiquinol oxidase subunit II: cydB (K0H61_05330).
- Links Ubiquinol and Ubiquinone. 2 Ubiquinol + Oxygen + 8 H+ <=> 2 Ubiquinone + 2 H2O + 8 H+ (R11335, EC 7.1.1.3). Catalysed by cytochrome o ubiquinol oxidase subunit II: cyoA (K0H61_16880); cytochrome o ubiquinol oxidase subunit I: cyoB (K0H61_16885).
- meso-2,6-Diaminoheptanedioate <=> UDP-N-acetylmuramoyl-L-alanyl-gamma-D-glutamyl-meso-2,6-diaminopimelate. ATP + UDP-N-acetylmuramoyl-L-alanyl-D-glutamate + meso-2,6-Diaminoheptanedioate <=> ADP + Orthophosphate + UDP-N-acetylmuramoyl-L-alanyl-gamma-D-glutamyl-meso-2,6-diaminopimelate (R02788, EC 6.3.2.13). Catalysed by UDP-N-acetylmuramoyl-L-alanyl-D-glutamate--2,6-diaminopimelate ligase: murE (K0H61_15865).
- UDP-N-acetylmuramoyl-L-alanyl-gamma-D-glutamyl-meso-2,6-diaminopimelate <=> UDP-N-acetylmuramoyl-L-alanyl-D-glutamyl-6-carboxy-L-lysyl-D-alanyl-D-alanine. ATP + UDP-N-acetylmuramoyl-L-alanyl-gamma-D-glutamyl-meso-2,6-diaminopimelate + D-Alanyl-D-alanine <=> ADP + Orthophosphate + UDP-N-acetylmuramoyl-L-alanyl-D-glutamyl-6-carboxy-L-lysyl-D-alanyl-D-alanine (R04617, EC 6.3.2.10). Catalysed by UDP-N-acetylmuramoyl-tripeptide--D-alanyl-D-alanine ligase: murF (K0H61_15860).
- UDP-N-acetylmuramoyl-L-alanyl-D-glutamyl-6-carboxy-L-lysyl-D-alanyl-D-alanine <=> Undecaprenyl-diphospho-N-acetylmuramoyl-L-alanyl-D-glutamyl-meso-2,6-diaminopimeloyl-D-alanyl-D-alanine. UDP-N-acetylmuramoyl-L-alanyl-D-glutamyl-6-carboxy-L-lysyl-D-alanyl-D-alanine + di-trans,poly-cis-Undecaprenyl phosphate <=> UMP + Undecaprenyl-diphospho-N-acetylmuramoyl-L-alanyl-D-glutamyl-meso-2,6-diaminopimeloyl-D-alanyl-D-alanine (R05630, EC 2.7.8.13). Catalysed by phospho-N-acetylmuramoyl-pentapeptide-transferase: mraY (K0H61_15855).
- Undecaprenyl-diphospho-N-acetylmuramoyl-L-alanyl-D-glutamyl-meso-2,6-diaminopimeloyl-D-alanyl-D-alanine <=> Undecaprenyl-diphospho-N-acetylmuramoyl-(N-acetylglucosamine)-L-alanyl-D-glutamyl-meso-2,6-diaminopimeloyl-D-alanyl-D-alanine. Undecaprenyl-diphospho-N-acetylmuramoyl-L-alanyl-D-glutamyl-meso-2,6-diaminopimeloyl-D-alanyl-D-alanine + UDP-N-acetyl-alpha-D-glucosamine <=> Undecaprenyl-diphospho-N-acetylmuramoyl-(N-acetylglucosamine)-L-alanyl-D-glutamyl-meso-2,6-diaminopimeloyl-D-alanyl-D-alanine + UDP (R05032, EC 2.4.1.227). Catalysed by UDP-N-acetylglucosamine--N-acetylmuramyl-(pentapeptide) pyrophosphoryl-undecaprenol N-acetylglucosamine transferase: murG (K0H61_15840).
- UDP-glucose <=> D-Glucose 1-phosphate. UDP-glucose + H2O <=> UMP + D-Glucose 1-phosphate (R00287, EC 3.6.1.9). Catalysed by nucleoside triphosphate diphosphatase: mazG.
- Sucrose <=> D-Glucose + D-Fructose. Sucrose + H2O <=> D-Fructose + D-Glucose (R00801, EC 3.2.1.20). Catalysed by alpha-glucosidase: K0H61_09335, K0H61_09825.
- Cellobiose <=> D-Glucose. Cellobiose + H2O <=> 2 D-Glucose (R00306, EC 3.2.1.21). Catalysed by beta-glucosidase: K0H61_01730; beta-glucosidase: K0H61_01720, K0H61_09705.
- Cellodextrin <=> Cellobiose. Cellodextrin + (n-2) H2O <=> (n-2) D-Glucose + Cellobiose (R02887, EC 3.2.1.21). Catalysed by beta-glucosidase: K0H61_01730; beta-glucosidase: K0H61_01720, K0H61_09705.
- beta-D-Glucoside <=> D-Glucose. beta-D-Glucoside + H2O <=> D-Glucose + ROH (R03527, EC 3.2.1.21). Catalysed by beta-glucosidase: K0H61_01730; beta-glucosidase: K0H61_01720, K0H61_09705.
- L-Arabinose <=> L-Ribulose (R01761, EC 5.3.1.4). Catalysed by L-arabinose isomerase: araA (K0H61_09500).
- O-Succinyl-L-homoserine <=> 2-Oxobutanoate. O-Succinyl-L-homoserine + H2O <=> 2-Oxobutanoate + Succinate + Ammonia (R00999, EC 2.5.1.48). Catalysed by cystathionine gamma-synthase: metB.
- O-Succinyl-L-homoserine <=> L-Homocysteine. O-Succinyl-L-homoserine + Hydrogen sulfide <=> L-Homocysteine + Succinate (R01288, EC 2.5.1.48). Catalysed by cystathionine gamma-synthase: metB.
- (Indol-3-yl)acetamide <=> Indole-3-acetate. (Indol-3-yl)acetamide + H2O <=> Indole-3-acetate + Ammonia (R03096, EC 3.5.1.4). Catalysed by amidase: K0H61_06535.
- L-Formylkynurenine <=> Formylanthranilate. L-Formylkynurenine + H2O <=> Formylanthranilate + L-Alanine (R03936, EC 3.7.1.3). Catalysed by kynureninase: K0H61_01155.
- Anthranilate <=> L-Kynurenine. L-Kynurenine + H2O <=> Anthranilate + L-Alanine (R00987, EC 3.7.1.3). Catalysed by kynureninase: K0H61_01155.
- 3-Hydroxyanthranilate <=> Cinnavalininate. 2 3-Hydroxyanthranilate + 4 Oxygen <=> Cinnavalininate + 2 Superoxide + 2 Hydrogen peroxide + 2 H+ (R02670, EC 1.11.1.21, 1.11.1.6). Catalysed by catalase: katB; catalase-peroxidase: katG.
- Nicotinate D-ribonucleotide <=> Deamino-NAD+. Deamino-NAD+ + H2O <=> AMP + Nicotinate D-ribonucleotide (R03004, EC 3.6.1.9). Catalysed by nucleoside triphosphate diphosphatase: mazG.
- Nicotinate D-ribonucleotide <=> Nicotinate D-ribonucleoside. Nicotinate D-ribonucleotide + H2O <=> Nicotinate D-ribonucleoside + Orthophosphate (R03346, EC 3.1.3.5). Catalysed by 5'-nucleotidase: K0H61_10775; 5'/3'-nucleotidase: surE.
- Nicotinate D-ribonucleoside <=> Nicotinate. Nicotinate D-ribonucleoside + Orthophosphate <=> Nicotinate + alpha-D-Ribose 1-phosphate + H+ (R02295, EC 2.4.2.1). Catalysed by purine-nucleoside phosphorylase: deoD.
- NAD+ <=> NADP+. ATP + NAD+ <=> ADP + NADP+ (R00104, EC 2.7.1.23). Catalysed by NAD+ kinase: nadK (K0H61_12195).
- NAD+ <=> Nicotinamide. NAD+ + Histone N6-acetyl-L-lysine + H2O <=> Nicotinamide + Histone-L-lysine + O-Acetyl-ADP-ribose + H+ (R10633, EC 2.3.1.286). Catalysed by NAD-dependent protein deacetylase/lipoamidase: cobB (K0H61_07425).
